Pathway: Styrene degradation - Klebsiella pneumoniae 30660/NJST258_1
KEGG pathway kpa00643
Organism: Klebsiella pneumoniae 30660/NJST258_1 (Prokaryotes > Bacteria > Enterobacteria > Klebsiella)
The steps and any description are KEGG's general ones. This genome's genes are matched to them by orthology.
Class: Metabolism > Xenobiotics biodegradation and metabolism

[Reactions]
  Lactoyl-CoA => (S)-Lactate. Lactoyl-CoA + Acetate <=> (S)-Lactate + Acetyl-CoA (R05508, EC 2.8.3.1). Catalysed by propionate CoA-transferase: KPNJ1_02790.
  Phenylacetaldehyde => Phenylacetic acid. Phenylacetaldehyde + NAD+ + H2O <=> Phenylacetic acid + NADH + H+ (R02536, EC 1.2.1.39). Catalysed by phenylacetaldehyde dehydrogenase: KPNJ1_03034, KPNJ1_04064.
